One subsystem of akk_GCF_000020225.1 (Zhangjyfree/fast-mic-manuscript), a genome-scale metabolic model of an organism or community that the file does not name: 4 reactions and 1 gene.

1. myristate-[acyl-carrier-protein] ligase, EC 6.2.1.20
   ATP + ACP + Myristic acid → PPi + H+ + AMP + Myristoyl-ACP  (cytosol)
   Genes: NC_010655_1_1729

2. laurate-[acyl-carrier-protein] ligase, EC 6.2.1.20
   ATP + ACP + ddca → PPi + H+ + AMP + Dodecanoyl-ACP  (cytosol)
   Genes: NC_010655_1_1729

3. acyl-[acyl-carrier-protein] synthetase  (n-C10:0), EC 6.2.1.20
   ATP + ACP + Decanoate → PPi + H+ + AMP + Decanoyl-ACP  (cytosol)
   Genes: NC_010655_1_1729

4. acyl-[acyl-carrier-protein] synthetase  (n-C8:0), EC 6.2.1.20
   ATP + ACP + octanoate → PPi + H+ + AMP + Octanoyl-ACP  (cytosol)
   Genes: NC_010655_1_1729

Subsystem: alkane biosynthesis I